Galactose metabolism in Corynebacterium pseudotuberculosis PAT10
Subsystem of Path2Models BMID000000142157, a genome-scale metabolic model of Corynebacterium pseudotuberculosis PAT10. It holds 14 reactions and 11 genes.
The model assigns no subsystems; reactions are grouped by the KEGG pathway of their KEGG reaction, so a group may be only a fragment of its pathway. Arrows are two-way because the pipeline did not curate directions.

1. alpha-D-Glucose 1-phosphate 1,6-phosphomutase, EC 5.4.2.10, 5.4.2.2, 5.4.2.5, 5.4.2.6, 5.4.2.8
   alpha-D-glucose 6-phosphate(2-) ⇌ alpha-D-glucose 1-phosphate(2-)  (intracellular)
   Genes: CpPAT10_1690

2. UTP:alpha-D-glucose-1-phosphate uridylyltransferase, EC 2.7.7.9
   H(+) + diphosphate(3-) + UDP-D-glucose(2-) ⇌ H(+) + UTP (3-) + alpha-D-glucose 1-phosphate(2-)  (intracellular)
   Genes: CpPAT10_0668

3. UDP-glucose:alpha-D-galactose-1-phosphate uridylyltransferase, EC 2.7.7.12
   alpha-D-galactose 1-phosphate(2-) + UDP-D-glucose(2-) ⇌ alpha-D-glucose 1-phosphate(2-) + UDP-alpha-D-galactose  (intracellular)
   Genes: CpPAT10_0807

4. UDP-glucose 4-epimerase, EC 5.1.3.2
   UDP-D-glucose(2-) ⇌ UDP-alpha-D-galactose  (intracellular)
   Genes: CpPAT10_1213

5. UTP:alpha-D-galactose-1-phosphate uridylyltransferase, EC 2.7.7.10
   H(+) + diphosphate(3-) + UDP-alpha-D-galactose ⇌ H(+) + UTP (3-) + alpha-D-galactose 1-phosphate(2-)  (intracellular)
   Genes: CpPAT10_0807

6. ATP:D-galactose 1-phosphotransferase, EC 2.7.1.6
   H(+) + alpha-D-galactose 1-phosphate(2-) + ADP ⇌ ATP + D-galactopyranose  (intracellular)
   Genes: CpPAT10_0808 or CpPAT10_1486

7. UTP:D-Tagatose 6-phosphate 1-phosphotransferase, EC 2.7.1.11
   2 H(+) + D-tagatose 1,6-bisphosphate + UDP ⇌ UTP (3-) + D-tagatofuranose 6-phosphate(2-)  (intracellular)
   Genes: CpPAT10_0878

8. ATP:D-tagatose-6-phosphate 1-phosphotransferase, EC 2.7.1.11, 2.7.1.144, 2.7.1.145, 2.7.1.56
   H(+) + D-tagatose 1,6-bisphosphate + ADP ⇌ ATP + D-tagatofuranose 6-phosphate(2-)  (intracellular)
   Genes: CpPAT10_0878

9. CTP:D-Tagatose 6-phosphate 1-phosphotransferase, EC 2.7.1.11
   2 H(+) + D-tagatose 1,6-bisphosphate + CDP ⇌ CTP(3-) + D-tagatofuranose 6-phosphate(2-)  (intracellular)
   Genes: CpPAT10_0878

10. ITP:D-Tagatose 6-phosphate 1-phosphotransferase, EC 2.7.1.11
   2 H(+) + D-tagatose 1,6-bisphosphate + IDP ⇌ ITP(3-) + D-tagatofuranose 6-phosphate(2-)  (intracellular)
   Genes: CpPAT10_0878

11. ATP:alpha-D-glucose 6-phosphotransferase, EC 2.7.1.1, 2.7.1.2
   H(+) + alpha-D-glucose 6-phosphate(2-) + ADP ⇌ ATP + alpha-D-glucose  (intracellular)
   Genes: CpPAT10_1413 or CpPAT10_2066 or CpPAT10_1203

12. alpha-D-Glucose 6-phosphate phosphohydrolase, EC 3.1.3.9
   H2O + alpha-D-glucose 6-phosphate(2-) ⇌ phosphate + alpha-D-glucose  (intracellular)
   Genes: CpPAT10_1203 or CpPAT10_1413 or CpPAT10_2066

13. Stachyose fructohydrolase, EC 3.2.1.26
   stachyose + H2O ⇌ beta-D-fructofuranose + manninotriose  (intracellular)
   Genes: CpPAT10_0784

14. Raffinose fructohydrolase, EC 3.2.1.26
   H2O + raffinose ⇌ melibiose + beta-D-fructofuranose  (intracellular)
   Genes: CpPAT10_0784

Genes: CpPAT10_1690, CpPAT10_1413, CpPAT10_2066, CpPAT10_1203, CpPAT10_0668, CpPAT10_0878, CpPAT10_0784, CpPAT10_1213, CpPAT10_0807, CpPAT10_0808, CpPAT10_1486